Histidine metabolism in Clostridium butyricum 60E 3
Subsystem of AGORA2 Clostridium butyricum 60E 3, a genome-scale metabolic model of Clostridium butyricum 60E 3, version 2.01. It holds 17 reactions and 22 genes.

1. ATP phosphoribosyltransferase (ATPPRT), EC 2.4.2.17
   ATP + 5-Phospho-alpha-D-ribose 1-diphosphate -> Diphosphate + 1-(5-Phosphoribosyl)-ATP  (cytosol)
   Genes: 997898.4.1925_1.peg or 997898.4.1926_2.peg

2. phosphoribosyl-ATP pyrophosphatase (PRATPP), EC 3.6.1.31
   H2O + 1-(5-Phosphoribosyl)-ATP -> H+ + Diphosphate + 1-(5-Phosphoribosyl)-AMP  (cytosol)
   Genes: 997898.4.1916_4.peg

3. phosphoribosyl-AMP cyclohydrolase (PRAMPC), EC 3.5.4.19
   H2O + 1-(5-Phosphoribosyl)-AMP -> 1-(5-Phosphoribosyl)-5-[(5-phosphoribosylamino)methylideneamino]imidazole-4-carboxamide  (cytosol)
   Genes: 997898.4.1917_5.peg

4. 1-(5-phosphoribosyl)-5-[(5-phosphoribosylamino)methylideneamino)imidazole-4-carboxamide isomerase (PRMICI), EC 5.3.1.16
   1-(5-Phosphoribosyl)-5-[(5-phosphoribosylamino)methylideneamino]imidazole-4-carboxamide <-> 5-[(5-phospho-1-deoxyribulos-1-ylamino)methylideneamino]-1-(5-phosphoribosyl)imidazole-4-carboxamide  (cytosol)
   Genes: 997898.4.1919_6.peg

5. Imidazole-glycerol-3-phosphate synthase (IG3PS), EC 2.4.2.-
   L-glutamine + 5-[(5-phospho-1-deoxyribulos-1-ylamino)methylideneamino]-1-(5-phosphoribosyl)imidazole-4-carboxamide -> 5-Amino-1-(5-Phospho-D-ribosyl)imidazole-4-carboxamide + D-erythro-1-(Imidazol-4-yl)glycerol 3-phosphate + L-glutamate + H+  (cytosol)
   Genes: 997898.4.1920_7.peg

6. imidazoleglycerol-phosphate dehydratase (IGPDH), EC 4.2.1.19
   D-erythro-1-(Imidazol-4-yl)glycerol 3-phosphate -> H2O + 3-(Imidazol-4-yl)-2-oxopropyl phosphate  (cytosol)
   Genes: 997898.4.1921_8.peg

7. Histidinol-phosphate aminotransferase (EC 2.6.1.9) (HSTPTr)
   2-Oxoglutarate + L-Histidinol phosphate <-> L-glutamate + 3-(Imidazol-4-yl)-2-oxopropyl phosphate  (cytosol)
   Genes: 997898.4.1017_9.peg or 997898.4.1922_9.peg or 997898.4.2821_9.peg

8. histidinol-phosphatase (HISTP), EC 3.1.3.15
   H2O + L-Histidinol phosphate -> L-Histidinol + phosphate  (cytosol)
   Genes: 997898.4.169_11.peg or 997898.4.828_11.peg or 997898.4.830_11.peg

9. histidinol dehydrogenase (HISTD), EC 1.1.1.23
   H2O + L-Histidinol + 2 NAD+ -> 3 H+ + L-histidine + 2 NADH  (cytosol)
   Genes: 997898.4.1924_15.peg

10. L-histidinol:NAD+ oxidoreductase (HISTDOX)
   L-Histidinol + NAD+ <-> H+ + L-Histidinal + NADH  (cytosol)
   Genes: (WP_002580925.1 or HMPREF1084_RS09335) or (WP_002580925.1 or HMPREF1084_RS09335)

11. L-histidinal:NAD+ oxidoreductase (HISTLOX)
   H2O + L-Histidinal + NAD+ -> 2 H+ + L-histidine + NADH  (cytosol)
   Genes: (HMPREF1084_RS09335 or WP_002580925.1) or (HMPREF1084_RS09335 or WP_002580925.1)

12. Imidazole Acetaldeyde Dehydrogenase (IMACTD), EC 1.2.1.3
   H2O + imidazole-4-acetaldehyde + NAD+ -> 2 H+ + imidazol-4-ylacetate + NADH  (cytosol)
   Genes: HMPREF1084_RS07850

13. iad[c] amidohydrolase (INHINDH), EC 3.5.1.4
   H2O + Indole-3-acetamide -> indole-3-acetate + Ammonium  (cytosol)
   Genes: HMPREF1084_RS17040

14. Imidazolonepropionase (IZPN), EC 3.5.2.7
   4-Imidazolone-5-propanoate + H2O -> N-Formimidoyl-L-glutamate + H+  (cytosol)
   Genes: HMPREF1084_RS11535

15. formimidoylglutamase (FGLU), EC 3.5.3.8
   N-Formimidoyl-L-glutamate + H2O + H+ -> Formamide + L-glutamate  (cytosol)
   Genes: HMPREF1084_RS02360

16. N-Formyl-L-aspartate amidohydrolase (NFASPAH)
   H2O + N-Formyl-L-aspartate <-> L-aspartate + Formate  (cytosol)
   Genes: HMPREF1084_RS07305

17. Nforglu[c] amidohydrolase irreversible (NFORGLUAHi)
   H2O + N-Formyl-L-glutamate -> Formate + L-glutamate  (cytosol)
   Genes: HMPREF1084_RS12100